Butanoate metabolism in Campylobacter jejuni subsp. jejuni serotype O:6 (strain 81116 / NCTC 11828)
Subsystem of Path2Models BMID000000141953, a genome-scale metabolic model of Campylobacter jejuni subsp. jejuni serotype O:6 (strain 81116 / NCTC 11828). It holds 3 reactions and 9 genes.
The model assigns no subsystems; reactions are grouped by the KEGG pathway of their KEGG reaction, so a group may be only a fragment of its pathway. Arrows are two-way because the pipeline did not curate directions.

1. Succinate:ubiquinone oxidoreductase (MNXR35686_i), EC 1.3.5.1
   succinate(2-) + Ubiquinone <=> Ubiquinol + fumarate(2-)  (intracellular)
   Genes: C8J_0383 or C8J_0384 or C8J_0385 or C8J_0412 or C8J_0413 or C8J_0414

2. pyruvate:pyruvate acetaldehydetransferase (decarboxylating) (MNXR392_i), EC 2.2.1.6, 4.1.3.18
   H(+) + 2 pyruvate <=> CO(2) + 2-acetyllactate  (intracellular)
   Genes: C8J_0536 or C8J_0537

3. pyruvate:ferredoxin 2-oxidoreductase (CoA-acetylating) (MNXR56605_i), EC 1.2.7.-, 1.2.7.1
   H(+) + CO(2) + reduced ferredoxin + acetyl-CoA(4-) <=> CoA + oxidized ferredoxin + pyruvate  (intracellular)
   Genes: C8J_1381

Genes: C8J_0536, C8J_0537, C8J_0383, C8J_0384, C8J_0385, C8J_0412, C8J_0413, C8J_0414, C8J_1381